Methane metabolism in Legionella pneumophila (strain Lens)
Subsystem of Path2Models BMID000000140486, a genome-scale metabolic model of Legionella pneumophila (strain Lens). It holds 22 reactions and 24 genes.
The model assigns no subsystems; reactions are grouped by the KEGG pathway of their KEGG reaction, so a group may be only a fragment of its pathway. Arrows are two-way because the pipeline did not curate directions.

1. D-fructose-1,6-bisphosphate D-glyceraldehyde-3-phosphate-lyase (glycerone-phosphate-forming) (MNXR2184_i), EC 4.1.2.13
   D-fructofuranose 1,6-bisphosphate(4-) <-> D-glyceraldehyde 3-phosphate + glycerone phosphate  (intracellular)
   Genes: lpl0511
   KEGG R01068, R01070

2. ATP:D-fructose-6-phosphate 1-phosphotransferase (MNXR39694_i), EC 2.7.1.11
   H(+) + D-fructofuranose 1,6-bisphosphate(4-) + ADP <-> ATP + beta-D-fructofuranose 6-phosphate(2-)  (intracellular)
   Genes: lpl1877
   KEGG R00756, R04779

3. D-Fructose-1,6-bisphosphate 1-phosphohydrolase (MNXR39683_i), EC 3.1.3.11
   H2O + D-fructofuranose 1,6-bisphosphate(4-) <-> beta-D-fructofuranose 6-phosphate(2-) + phosphate  (intracellular)
   Genes: lpl1877
   KEGG R00762, R04780

4. 3-Phosphoserine:2-oxoglutarate aminotransferase (MNXR32268_i), EC 2.6.1.52
   2-oxoglutarate + O-phospho-L-serine <-> 3-phospho-hydroxypyruvate + L-glutamate  (intracellular)
   Genes: lpl1369
   KEGG R04173

5. 3-Phospho-D-glycerate:NAD+ 2-oxidoreductase (MNXR4184_i), EC 1.1.1.95
   H(+) + NADH(2-) + 3-phospho-hydroxypyruvate <-> 3-phospho-D-glycerate + NAD(+)  (intracellular)
   Genes: lpl0296
   KEGG R01513

6. 2-Phospho-D-glycerate 2,3-phosphomutase (MNXR4195_i), EC 5.4.2.1, 5.4.2.4
   3-phospho-D-glycerate <-> 2-phospho-D-glycerate  (intracellular)
   Genes: lpl0539
   KEGG R01518

7. 2-phospho-D-glycerate hydro-lyase (phosphoenolpyruvate-forming) (MNXR1898_i), EC 4.2.1.11
   H2O + phosphoenolpyruvate <-> 2-phospho-D-glycerate  (intracellular)
   Genes: lpl2015
   KEGG R00658

8. (S)-malate:NAD+ oxidoreductase (MNXR3464_i), EC 1.1.1.299, 1.1.1.37, 1.1.1.38
   H(+) + NADH(2-) + oxaloacetate <-> NAD(+) + (S)-malate  (intracellular)
   Genes: lpl2274
   KEGG R00342

9. Formate:NAD+ oxidoreductase (MNXR2200_i), EC 1.2.1.2
   formate + NAD(+) <-> NADH(2-) + CO(2)  (intracellular)
   Genes: lpl0335
   KEGG R00519

10. phosphate:oxaloacetate carboxy-lyase (adding phosphate;phosphoenolpyruvate-forming) (MNXR4381_i), EC 4.1.1.31
   H(+) + oxaloacetate + phosphate <-> CO(2) + H2O + phosphoenolpyruvate  (intracellular)
   Genes: lpl1418
   KEGG R00345

11. pyruvate:ferredoxin 2-oxidoreductase (CoA-acetylating) (MNXR56605_i), EC 1.2.7.-, 1.2.7.1
   H(+) + CO(2) + reduced ferredoxin + acetyl-CoA(4-) <-> CoA + oxidized ferredoxin + pyruvate  (intracellular)
   Genes: lpl1466 or lpl1467 or lpl1468 or lpl1522 or lpl1523 or lpl1524
   KEGG R01196

12. ATP:pyruvate,water phosphotransferase (MNXR4414_i), EC 2.7.9.2
   H2O + pyruvate + ATP <-> 2 H(+) + AMP + phosphoenolpyruvate + phosphate  (intracellular)
   Genes: lpl0838 or lpl0136
   KEGG R00199

13. formate:NADP+ oxidoreductase (MNXR6148_i), EC 1.2.1.2, 1.2.1.43
   formate + NADP(+) <-> CO(2) + NADPH  (intracellular)
   Genes: lpl0335
   KEGG R00134

14. methanol:NAD+ oxidoreductase (MNXR640_i), EC 1.1.1.244
   H(+) + NADH(2-) + formaldehyde <-> methanol + NAD(+)  (intracellular)
   Genes: lpl0250 or lpl2313
   KEGG R00605

15. Methanol:oxygen oxidereductase (MNXR10335_i), EC 1.1.3.13
   hydrogen peroxide + formaldehyde <-> methanol + dioxygen  (intracellular)
   Genes: lpl0250 or lpl2313
   KEGG R00608

16. methanol:ferricytochrome-c oxidoreductase (MNXR14745_i), EC 1.1.2.7
   2 H(+) + 2 ferrocytochrome c + formaldehyde <-> methanol + 2 ferricytochrome c  (intracellular)
   Genes: lpl0250 or lpl2313
   KEGG R01146

17. acetyl-CoA:phosphate acetyltransferase (MNXR4502_i), EC 2.3.1.8
   CoA + acetyl phosphate(2-) <-> acetyl-CoA(4-) + phosphate  (intracellular)
   Genes: lpl2187
   KEGG R00230

18. Acetate:CoA ligase (AMP-forming) (MNXR453_i), EC 6.2.1.1
   diphosphate(3-) + AMP + acetyl-CoA(4-) <-> CoA + acetate + ATP  (intracellular)
   Genes: lpl0126
   KEGG R00235

19. ATP:acetate phosphotransferase (MNXR390_i), EC 2.7.2.1, 2.7.2.15
   acetyl phosphate(2-) + ADP <-> acetate + ATP  (intracellular)
   Genes: lpl2188
   KEGG R00315

20. 5,10-Methylenetetrahydrofolate:glycine hydroxymethyltransferase (MNXR2619_i), EC 2.1.2.1
   (6R)-5,10-methylenetetrahydrofolate + H2O + glycine <-> L-serine + (6S)-5,6,7,8-tetrahydrofolate  (intracellular)
   Genes: lpl0762 or lpl0117
   KEGG R00945

21. 5,10-methylenetetrahydromethanopterin:glycine hydroxymethyltransferase (MNXR18595_i), EC 2.1.2.-, 2.1.2.1
   H2O + glycine + 5,10-methylenetetrahydromethanopterin(3-) <-> L-serine + 5,6,7,8-tetrahydromethanopterin(3-)  (intracellular)
   Genes: lpl0762
   KEGG R09099

22. L-Serine:glyoxylate aminotransferase (MNXR5465_i), EC 2.6.1.45
   L-serine + glyoxylate <-> glycine + 3-hydroxypyruvate  (intracellular)
   Genes: lpl0762
   KEGG R00588